EMBL GEMs Merdibacter massiliensis Marseille P3254: Folate Metabolism
Organism: Merdibacter massiliensis Marseille P3254
8 reactions and 2 genes.
The model file names no subsystems; reactions are grouped by the subsystem or pathway that their identifiers have in BiGG, VMH, KEGG or MetaCyc, so a group may be only a fragment of its pathway.

1. Dihydrofolate reductase
   7,8-Dihydrofolate + NADP+ ⇌ NADPH + Folate  (cytosol)

2. Glycolaldehyde dehydrogenase, EC 1.2.1.21
   Glycolaldehyde + H2O + NAD+ → Glycolate + 2 H+ + NADH  (cytosol)

3. Formate-tetrahydrofolate ligase, EC 6.3.4.3
   ATP + Formate + 5,6,7,8-Tetrahydrofolate → 10-Formyltetrahydrofolate + ADP + Phosphate  (cytosol)
   Genes: WP_075876708.1 or WP_075877666.1

4. Methenyltetrahydrofolate cyclohydrolase, EC 3.5.4.9
   H2O + 5,10-Methenyltetrahydrofolate ⇌ 10-Formyltetrahydrofolate + H+  (cytosol)
   Genes: WP_075876708.1 or WP_075877666.1

5. 5-Formyltetrahydrofolate, EC 2.1.2.5
   5-Formyltetrahydrofolate + L-Glutamate + H+ → 5,6,7,8-Tetrahydrofolate + N-Formyl-L-glutamate  (cytosol)

6. Glycine Cleavage System, EC 2.1.2.10
   Glycine + NAD+ + 5,6,7,8-Tetrahydrofolate → CO2 + 5,10-Methylenetetrahydrofolate + NADH + Ammonium  (cytosol)

7. Methylenetetrahydrofolate dehydrogenase (NADP), EC 1.5.1.5
   5,10-Methylenetetrahydrofolate + NADP+ ⇌ 5,10-Methenyltetrahydrofolate + NADPH  (cytosol)
   Genes: WP_075876708.1

8. Tetrahydrofolate aminomethyltransferase, EC 2.1.2.10
   H2O + 5,10-Methenyltetrahydrofolate → 5-Formyltetrahydrofolate + H+  (cytosol)

Genes: WP_075876708.1, WP_075877666.1